Cyanoamino acid metabolism in Thermoanaerobacter mathranii (strain DSM 11426 / CIP 108742 / A3)
Subsystem of Path2Models BMID000000141536, a genome-scale metabolic model of Thermoanaerobacter mathranii (strain DSM 11426 / CIP 108742 / A3). It holds 8 reactions and 6 genes.
The model assigns no subsystems; reactions are grouped by the KEGG pathway of their KEGG reaction, so a group may be only a fragment of its pathway. Arrows are two-way because the pipeline did not curate directions.

- (6R)-5,10-methylenetetrahydrofolate + H2O + glycine ⇌ L-serine + (6S)-5,6,7,8-tetrahydrofolate in the intracellular. 5,10-Methylenetetrahydrofolate:glycine hydroxymethyltransferase (EC 2.1.2.1), encoded by Tmath_1791 or Tmath_0335.
- H2O + linamarin ⇌ beta-D-glucose + 2-hydroxy-2-methylpropanenitrile in the intracellular. RXN-5341.c (EC 3.2.1.21), encoded by Tmath_0257 or Tmath_0390.
- beta-D-glucose + (2R)-2-hydroxy-2-methylbutanenitrile ⇌ lotaustralin + H2O in the intracellular. RXN-9674.c (EC 3.2.1.21), encoded by Tmath_0257 or Tmath_0390.
- H2O + dhurrin ⇌ beta-D-glucose + (S)-4-hydroxymandelonitrile in the intracellular. RXN-9588.c (EC 3.2.1.-, 3.2.1.21), encoded by Tmath_0257 or Tmath_0390.
- H2O + (R)-amygdalin ⇌ (R)-prunasin + D-glucopyranose in the intracellular. amygdalin beta-glucosidase (EC 3.2.1.117, 3.2.1.21), encoded by Tmath_0257 or Tmath_0390.
- H2O + (R)-prunasin ⇌ mandelonitrile + D-glucopyranose in the intracellular. (R)-Prunasin beta-D-glucohydrolase (EC 3.2.1.118, 3.2.1.21), encoded by Tmath_0257 or Tmath_0390.
- H(+) + diphosphate(3-) + AMP + L-asparagine zwitterion ⇌ NH4(+) + ATP + L-aspartate(1-) in the intracellular. L-aspartate:ammonia ligase (AMP-forming) (EC 6.3.1.1, 6.3.5.4), encoded by Tmath_0569 or Tmath_0905.
- NH4(+) + L-aspartate(1-) ⇌ L-asparagine zwitterion + H2O in the intracellular. L-Asparagine amidohydrolase (EC 3.5.1.1, 3.5.1.38, 3.5.5.4), encoded by Tmath_0569 or Tmath_0905.

Genes: Tmath_1791, Tmath_0335, Tmath_0257, Tmath_0390, Tmath_0569, Tmath_0905